Methylglyoxal Metabolism in an organism or community that the file does not name
Subsystem of SRR9274972.asm1 (Gibbons-Lab/2021_microbiome_course_data), a genome-scale metabolic model of an organism or community that the file does not name. It holds 4 reactions and 8 genes.
The model file names no subsystems; reactions are grouped by the subsystem or pathway that their identifiers have in BiGG, VMH, KEGG or MetaCyc, so a group may be only a fragment of its pathway.

- Dihydroxyacetone phosphate => Methylglyoxal + Phosphate in the cytosol. Methylglyoxal synthase (EC 4.2.3.3), encoded by k141_12_267 (can also be spontaneous).
- H+ + Methylglyoxal + NADPH => Acetol cytosol + NADP+ in the cytosol. Aldose reductase (methylglyoxal) (EC 1.1.1.-), encoded by k141_15_12 or k141_15_282 or k141_26_8 or k141_28_127 or k141_28_156 or k141_6_10.
- H+ + Methylglyoxal + NADH => D-Lactaldehyde + NAD+ in the cytosol. D-Lactaldehyde:NAD+ 1-oxidoreductase (EC 1.1.1.78, 1.1.1.79), encoded by k141_26_8 or k141_6_10.
- H+ + D-Lactaldehyde + NADH <=> (R)-Propane-1,2-diol + NAD+ in the cytosol. Lacaldehyde reductase (R-propane-1,2-diol forming) (EC 1.1.1.77), encoded by k141_12_233 or k141_26_8.

Genes: k141_15_12, k141_15_282, k141_26_8, k141_28_127, k141_28_156, k141_6_10, k141_12_233, k141_12_267